AGORA2 Bacteroides acidifaciens JCM 10556: Vitamin B6 metabolism
Organism: Bacteroides acidifaciens JCM 10556
10 reactions and 8 genes.

1. Erythrose 4-phosphate dehydrogenase (E4PD), EC 1.2.1.72
   D-Erythrose 4-phosphate + Water + Nicotinamide adenine dinucleotide <=> 4-Phospho-D-erythronate + 2 proton + Nicotinamide adenine dinucleotide - reduced  (cytosol)
   Genes: Bacteroides_acidifaciens_JCM_10556__.RAST.CDS.2558

2. Erythronate 4-phosphate (4per) dehydrogenase (PERD), EC 1.1.1.290
   4-Phospho-D-erythronate + Nicotinamide adenine dinucleotide <=> proton + Nicotinamide adenine dinucleotide - reduced + 2-Oxo-3-hydroxy-4-phosphobutanoate  (cytosol)
   Genes: Bacteroides_acidifaciens_JCM_10556__.RAST.CDS.5250

3. O-Phospho-4-hydroxy-L-threonine:2-oxoglutarate aminotransferase (OHPBAT), EC 2.6.1.52
   L-glutamate + 2-Oxo-3-hydroxy-4-phosphobutanoate <=> 2-Oxoglutarate + O-Phospho-4-hydroxy-L-threonine  (cytosol)
   Genes: Bacteroides_acidifaciens_JCM_10556__.RAST.CDS.1588 or Bacteroides_acidifaciens_JCM_10556__.RAST.CDS.1587

4. 4-Hydroxy-L-threonine synthase (4HTHRS), EC 4.2.3.1
   Water + O-Phospho-4-hydroxy-L-threonine => 4-Hydroxy-L-threonine + hydrogenphosphate  (cytosol)
   Genes: Bacteroides_acidifaciens_JCM_10556__.RAST.CDS.2074

5. NAD-dependent threonine 4-phosphate dehydrogenase (PHTHRDH), EC 1.1.1.262
   Nicotinamide adenine dinucleotide + O-Phospho-4-hydroxy-L-threonine <=> 2-Amino-3-oxo-4-phosphonooxybutyrate + proton + Nicotinamide adenine dinucleotide - reduced  (cytosol)
   Genes: Bacteroides_acidifaciens_JCM_10556__.RAST.CDS.4796

6. pyridoxine 5-phosphate synthase (PDX5PSYN), EC 2.6.99.2
   3-Amino-2-oxopropyl phosphate + 1-deoxy-D-xylulose 5-phosphate => 2 Water + proton + Pyridoxine 5-phosphate + hydrogenphosphate  (cytosol)
   Genes: Bacteroides_acidifaciens_JCM_10556__.RAST.CDS.2792

7. Pyridoxine biosynthesis glutamine amidotransferase (PLPS), EC 2.4.2.-
   Glyceraldehyde 3-phosphate + L-glutamine + D-ribulose 5-phosphate(2-) => L-glutamate + 3 Water + proton + hydrogenphosphate + Pyridoxal 5-phosphate  (cytosol)

8. Pyridoxamine Kinase (PYDAMK), EC 2.7.1.35
   ATP + Pyridoxamine => ADP + proton + Pyridoxamine 5-phosphate  (cytosol)
   Genes: Bacteroides_acidifaciens_JCM_10556__.RAST.CDS.1450

9. Pyridoxal Kinase (PYDXK), EC 2.7.1.35
   ATP + Pyridoxal => ADP + proton + Pyridoxal 5-phosphate  (cytosol)
   Genes: Bacteroides_acidifaciens_JCM_10556__.RAST.CDS.1450

10. Pyridoxine Kinase (PYDXNK), EC 2.7.1.35
   ATP + Pyridoxine => ADP + proton + Pyridoxine 5-phosphate  (cytosol)
   Genes: Bacteroides_acidifaciens_JCM_10556__.RAST.CDS.1450